Pathway: Sulfur cycle - Curtobacterium sp. MR_MD2014
KEGG pathway cum01320
Organism: Curtobacterium sp. MR_MD2014 (Prokaryotes > Bacteria > Actinomycetota > Curtobacterium)
Projected from a reference pathway through KEGG orthologs, so not all of it need apply to this organism.
Class: Pathway map

Reactions:
Sulfite => Hydrogen sulfide. Hydrogen sulfide + 3 NADP+ + 3 H2O <=> Sulfite + 3 NADPH + 3 H+ (R00858, EC 1.8.1.2). Catalysed by sulfite reductase (NADPH) flavoprotein alpha-component: NI26_12880.
Hydrogen sulfide => L-Cysteine. O-Acetyl-L-serine + Hydrogen sulfide <=> L-Cysteine + Acetate (R00897, EC 2.5.1.47). Catalysed by cysteine synthase: NI26_11605.

Modules complete in this genome:
Cysteine biosynthesis, serine => cysteine (M00021)
